ecModel (SysBioChalmers/EnzymeConstrained_humanModels): Glycosphingolipid biosynthesis-lacto and neolacto series
Organism: Homo sapiens
34 reactions and 14 genes.

reaction | equation | compartment | EC | gene rule | PMID
HMR_0859No1: (No1) | LacCer pool [cytosol] + UDP-N-acetylglucosamine [cytosol] + 0.00029869 prot_Q9BYG0 [extracellular] => H+ [cytosol] + lc3Cer [cytosol] + UDP [cytosol] | several | - | B3GNT5 | -
arm_HMR_0875: (arm) | lc3Cer + UDP-galactose => pmet_HMR_0875 | cytosol | - | B4GALT1 or B4GALT2 or B4GALT4 or B4GALT3 | -
HMR_0875No1: (No1) | 5.4616e-08 prot_P15291 [extracellular] + pmet_HMR_0875 [cytosol] => H+ [cytosol] + paragloboside [cytosol] + UDP [cytosol] | several | - | B4GALT1 | -
HMR_0876No1: (No1) | CMP-N-acetylneuraminate [cytosol] + paragloboside [cytosol] + 0.00047081 prot_Q9Y274 [extracellular] => CMP [cytosol] + H+ [cytosol] + sialyl-3-paragloboside [cytosol] | several | - | ST3GAL6 | -
HMR_0877No1: (No1) | CMP-N-acetylneuraminate [cytosol] + sialyl-3-paragloboside [cytosol] + 0.016033 prot_Q92185 [extracellular] => 3,8-LD1 [cytosol] + CMP [cytosol] + H+ [cytosol] | several | - | ST8SIA1 | -
HMR_0878No1: (No1) | GDP-L-fucose [cytosol] + sialyl-3-paragloboside [cytosol] + 0.039683 prot_P22083 [extracellular] => GDP [cytosol] + H+ [cytosol] + IV3NeuAc,III3Fuc-nLc4Cer [cytosol] | several | - | FUT4 | -
arm_HMR_0889: (arm) | paragloboside + UDP-N-acetylglucosamine => pmet_HMR_0889 | cytosol | - | B3GNT2 or B4GAT1 or B3GNT4 | -
HMR_0889No1: (No1) | 0.0015694 prot_Q9NY97 [extracellular] + pmet_HMR_0889 [cytosol] => H+ [cytosol] + nLc5Cer [cytosol] + UDP [cytosol] | several | - | B3GNT2 | -
arm_HMR_0890: (arm) | nLc5Cer + UDP-galactose => pmet_HMR_0890 | cytosol | - | B4GALT1 or B4GALT2 or B4GALT4 or B4GALT3 | -
HMR_0890No1: (No1) | 5.4616e-08 prot_P15291 [extracellular] + pmet_HMR_0890 [cytosol] => H+ [cytosol] + nLc6Cer [cytosol] + UDP [cytosol] | several | - | B4GALT1 | -
arm_HMR_0891: (arm) | nLc6Cer + UDP-N-acetylglucosamine => pmet_HMR_0891 | cytosol | - | B3GNT2 or B4GAT1 or B3GNT4 | -
HMR_0891No1: (No1) | 0.0015694 prot_Q9NY97 [extracellular] + pmet_HMR_0891 [cytosol] => H+ [cytosol] + nLc7Cer [cytosol] + UDP [cytosol] | several | - | B3GNT2 | -
HMR_0892No1: (No1) | nLc7Cer [cytosol] + UDP-galactose [cytosol] + 0.0015694 prot_Q9Y2A9 [extracellular] => H+ [cytosol] + nLc8Cer [cytosol] + UDP [cytosol] | several | - | B3GNT3 | -
HMR_0893No1: (No1) | GDP-L-fucose [cytosol] + nLc8Cer [cytosol] + 0.039683 prot_P22083 [extracellular] => G00084 [cytosol] + GDP [cytosol] | several | - | FUT4 | -
HMR_0894No1: (No1) | G00084 [cytosol] + GDP-L-fucose [cytosol] + 0.039683 prot_P22083 [extracellular] => G00085 [cytosol] + GDP [cytosol] | several | - | FUT4 | -
HMR_0895No1: (No1) | G00085 [cytosol] + GDP-L-fucose [cytosol] + 0.039683 prot_P22083 [extracellular] => G00086 [cytosol] + GDP [cytosol] | several | - | FUT4 | -
HMR_0891No2: (No2) | 0.00029869 prot_O43505 [extracellular] + pmet_HMR_0891 [cytosol] => H+ [cytosol] + nLc7Cer [cytosol] + UDP [cytosol] | several | - | B4GAT1 | -
HMR_0891No3: (No3) | 0.0015694 prot_Q9C0J1 [extracellular] + pmet_HMR_0891 [cytosol] => H+ [cytosol] + nLc7Cer [cytosol] + UDP [cytosol] | several | - | B3GNT4 | -
HMR_0898No1: (No1) | GDP-L-fucose [cytosol] + nLc6Cer [cytosol] + 0.039683 prot_Q10981 [extracellular] => GDP [cytosol] + H+ [cytosol] + VI2Fuc-nLc6 [cytosol] | several | - | FUT2 | -
HMR_0899No1: (No1) | GDP-L-fucose [cytosol] + VI2Fuc-nLc6 [cytosol] + 0.039683 prot_P22083 [extracellular] => G00081 [cytosol] + GDP [cytosol] | several | - | FUT4 | -
HMR_0900No1: (No1) | G00081 [cytosol] + GDP-L-fucose [cytosol] + 0.039683 prot_P22083 [extracellular] => G00082 [cytosol] + GDP [cytosol] | several | - | FUT4 | -
HMR_0906No1: (No1) | nLc6Cer [cytosol] + UDP-N-acetylglucosamine [cytosol] + 0.003781 prot_Q8N0V5 [extracellular] => G00077 [cytosol] + H+ [cytosol] + UDP [cytosol] | several | - | GCNT2 | -
HMR_0910No1: (No1) | CMP-N-acetylneuraminate [cytosol] + nLc6Cer [cytosol] + 0.00047081 prot_Q9Y274 [extracellular] => CMP [cytosol] + H+ [cytosol] + VI3NeuAc-nLc6Cer [cytosol] | several | - | ST3GAL6 | -
HMR_0911No1: (No1) | GDP-L-fucose [cytosol] + nLc6Cer [cytosol] + 0.039683 prot_P22083 [extracellular] => GDP [cytosol] + H+ [cytosol] + III3Fuc-nLc6Cer [cytosol] | several | - | FUT4 | -
HMR_0890No2: (No2) | 5.4616e-08 prot_O60909 [extracellular] + pmet_HMR_0890 [cytosol] => H+ [cytosol] + nLc6Cer [cytosol] + UDP [cytosol] | several | - | B4GALT2 | -
HMR_0890No3: (No3) | 7.716e-05 prot_O60513 [extracellular] + pmet_HMR_0890 [cytosol] => H+ [cytosol] + nLc6Cer [cytosol] + UDP [cytosol] | several | - | B4GALT4 | -
HMR_0890No4: (No4) | 5.4616e-08 prot_O60512 [extracellular] + pmet_HMR_0890 [cytosol] => H+ [cytosol] + nLc6Cer [cytosol] + UDP [cytosol] | several | - | B4GALT3 | -
HMR_0889No2: (No2) | pmet_HMR_0889 [cytosol] + 0.00029869 prot_O43505 [extracellular] => H+ [cytosol] + nLc5Cer [cytosol] + UDP [cytosol] | several | - | B4GAT1 | -
HMR_0889No3: (No3) | 0.0015694 prot_Q9C0J1 [extracellular] + pmet_HMR_0889 [cytosol] => H+ [cytosol] + nLc5Cer [cytosol] + UDP [cytosol] | several | - | B3GNT4 | -
HMR_0875No2: (No2) | 5.4616e-08 prot_O60909 [extracellular] + pmet_HMR_0875 [cytosol] => H+ [cytosol] + paragloboside [cytosol] + UDP [cytosol] | several | - | B4GALT2 | -
HMR_0875No3: (No3) | 7.716e-05 prot_O60513 [extracellular] + pmet_HMR_0875 [cytosol] => H+ [cytosol] + paragloboside [cytosol] + UDP [cytosol] | several | - | B4GALT4 | -
HMR_0875No4: (No4) | 5.4616e-08 prot_O60512 [extracellular] + pmet_HMR_0875 [cytosol] => H+ [cytosol] + paragloboside [cytosol] + UDP [cytosol] | several | - | B4GALT3 | -
HMR_0912: UDP-Alpha-D-Galactose:Sphingosine 1-Beta-Galactosyltransferase | sphingosine + UDP-galactose => H+ + psychosine + UDP | cytosol | 2.4.1.23 | - | -
HMR_0912_REV: (reversible) | H+ + psychosine + UDP => sphingosine + UDP-galactose | cytosol | 2.4.1.23 | - | -